A KEGG organism pathway
Organism: Salmonella enterica subsp. enterica serovar Enteritidis EC20090135 (Prokaryotes > Bacteria > Enterobacteria > Salmonella) (part 3 of 3)
The steps and any description are KEGG's general ones. This genome's genes are matched to them by orthology.

Further reactions
Phosphatidylcholine <=> (9Z,12Z,15Z)-Octadecatrienoic acid. Phosphatidylcholine + H2O <=> 2-Acyl-sn-glycero-3-phosphocholine + (9Z,12Z,15Z)-Octadecatrienoic acid (R07860, EC 3.1.1.32). Catalysed by phospholipase A1/A2: AU38_19395.
ADP <=> ATP. ATP + NDP <=> ADP + Nucleoside triphosphate (R00331, EC 2.7.4.6). Catalysed by nucleoside-diphosphate kinase: AU38_12700.
L-Glutamate 5-semialdehyde <=> L-Glutamyl 5-phosphate. L-Glutamate 5-semialdehyde + Orthophosphate + NADP+ <=> L-Glutamyl 5-phosphate + NADPH + H+ (R03313, EC 1.2.1.41). Catalysed by glutamate-5-semialdehyde dehydrogenase: AU38_01550.
N-Acetyl-L-glutamate 5-semialdehyde <=> N-Acetyl-L-glutamate 5-phosphate. N-Acetyl-L-glutamate 5-semialdehyde + Orthophosphate + NADP+ <=> N-Acetyl-L-glutamate 5-phosphate + NADPH + H+ (R03443, EC 1.2.1.38). Catalysed by N-acetyl-gamma-glutamyl-phosphate reductase: AU38_20240.
L-Ornithine <=> Putrescine. L-Ornithine <=> Putrescine + CO2 (R00670, EC 4.1.1.17). Catalysed by ornithine decarboxylase: AU38_03425, AU38_15025.
S-Adenosylmethioninamine + Putrescine <=> Spermidine. S-Adenosylmethioninamine + Putrescine <=> 5'-Methylthioadenosine + Spermidine (R01920, EC 2.5.1.16). Catalysed by spermidine synthase: AU38_00850.
sn-Glycerol 3-phosphate <=> Glycerone phosphate. sn-Glycerol 3-phosphate + NAD+ <=> Glycerone phosphate + NADH + H+ (R00842, EC 1.1.1.94). Catalysed by glycerol-3-phosphate dehydrogenase (NAD(P)+): AU38_17990.
sn-Glycerol 3-phosphate <=> Glycerone phosphate. sn-Glycerol 3-phosphate + NADP+ <=> Glycerone phosphate + NADPH + H+ (R00844, EC 1.1.1.94). Catalysed by glycerol-3-phosphate dehydrogenase (NAD(P)+): AU38_17990.
sn-Glycerol 3-phosphate <=> Glycerone phosphate. sn-Glycerol 3-phosphate + FAD <=> Glycerone phosphate + FADH2 (R00848, EC 1.1.5.3). Catalysed by glycerol-3-phosphate dehydrogenase: glpA (AU38_11455), glpD (AU38_17095); glycerol-3-phosphate dehydrogenase subunit B: AU38_11460; glycerol-3-phosphate dehydrogenase subunit C: glpC (AU38_11465).
sn-Glycerol 3-phosphate <=> 1-Acyl-sn-glycerol 3-phosphate. sn-Glycerol 3-phosphate + Acyl-CoA <=> 1-Acyl-sn-glycerol 3-phosphate + CoA (R00851, EC 2.3.1.15). Catalysed by glycerol-3-phosphate O-acyltransferase: AU38_20705.
sn-Glycerol 3-phosphate <=> 1-Acyl-sn-glycerol 3-phosphate. Acyl phosphate + sn-Glycerol 3-phosphate <=> 1-Acyl-sn-glycerol 3-phosphate + Orthophosphate (R12241, EC 2.3.1.275). Catalysed by acyl phosphate:glycerol-3-phosphate acyltransferase: AU38_15515.
D-Ribulose 5-phosphate <=> D-Xylulose 5-phosphate (R01529, EC 5.1.3.1). Catalysed by ribulose-phosphate 3-epimerase: AU38_16885, AU38_20005.
2-Polyprenyl-6-methoxyphenol <=> 2-Polyprenyl-6-methoxy-1,4-benzoquinone. 2-Polyprenyl-6-methoxyphenol + Oxygen <=> 2-Polyprenyl-6-methoxy-1,4-benzoquinone + H2O (R08773, EC 1.14.13.-). Catalysed by 2-octaprenyl-6-methoxyphenol hydroxylase: AU38_14740.
2-Polyprenyl-6-methoxy-1,4-benzoquinone <=> 2-Polyprenyl-3-methyl-6-methoxy-1,4-benzoquinone. 2-Polyprenyl-6-methoxy-1,4-benzoquinone + S-Adenosyl-L-methionine <=> 2-Polyprenyl-3-methyl-6-methoxy-1,4-benzoquinone + S-Adenosyl-L-homocysteine (R08774). Catalysed by demethylmenaquinone methyltransferase / 2-methoxy-6-polyprenyl-1,4-benzoquinol methylase: ubiE.
2-Polyprenyl-3-methyl-6-methoxy-1,4-benzoquinone <=> 2-Polyprenyl-3-methyl-5-hydroxy-6-methoxy-1,4-benzoquinone. 2-Polyprenyl-3-methyl-6-methoxy-1,4-benzoquinone + Reduced acceptor + Oxygen <=> 2-Polyprenyl-3-methyl-5-hydroxy-6-methoxy-1,4-benzoquinone + Acceptor + H2O (R08775, EC 1.14.13.-). Catalysed by 3-demethoxyubiquinol 3-hydroxylase: ubiF.
D-Fructose 6-phosphate <=> D-Fructose 1,6-bisphosphate. ATP + D-Fructose 6-phosphate <=> ADP + D-Fructose 1,6-bisphosphate (R00756, EC 2.7.1.11). Catalysed by 6-phosphofructokinase 1: AU38_19915; 6-phosphofructokinase 2: AU38_08890.
D-Fructose 1,6-bisphosphate <=> Glycerone phosphate + D-Glyceraldehyde 3-phosphate (R01068, EC 4.1.2.13). Catalysed by fructose-bisphosphate aldolase, class II: AU38_14795; fructose-bisphosphate aldolase, class I: AU38_10785.
D-Glyceraldehyde 3-phosphate <=> Glycerone phosphate (R01015, EC 5.3.1.1). Catalysed by triosephosphate isomerase (TIM): AU38_20010.
D-Glyceraldehyde 3-phosphate <=> 3-Phospho-D-glyceroyl phosphate. D-Glyceraldehyde 3-phosphate + Orthophosphate + NAD+ <=> 3-Phospho-D-glyceroyl phosphate + NADH + H+ (R01061, EC 1.2.1.12). Catalysed by glyceraldehyde 3-phosphate dehydrogenase (phosphorylating): AU38_09125.
D-Glyceraldehyde 3-phosphate + D-Fructose 6-phosphate <=> D-Erythrose 4-phosphate + D-Xylulose 5-phosphate. D-Fructose 6-phosphate + D-Glyceraldehyde 3-phosphate <=> D-Erythrose 4-phosphate + D-Xylulose 5-phosphate (R01067, EC 2.2.1.1). Catalysed by transketolase: AU38_11740, AU38_11745, AU38_12445, AU38_14835.
D-Glyceraldehyde 3-phosphate + Sedoheptulose 7-phosphate <=> D-Xylulose 5-phosphate + D-Ribose 5-phosphate. Sedoheptulose 7-phosphate + D-Glyceraldehyde 3-phosphate <=> D-Ribose 5-phosphate + D-Xylulose 5-phosphate (R01641, EC 2.2.1.1). Catalysed by transketolase: AU38_11740, AU38_11745, AU38_12445, AU38_14835.
D-Ribose 5-phosphate <=> 5-Phospho-alpha-D-ribose 1-diphosphate. ATP + D-Ribose 5-phosphate <=> AMP + 5-Phospho-alpha-D-ribose 1-diphosphate (R01049, EC 2.7.6.1). Catalysed by ribose-phosphate pyrophosphokinase: AU38_06460.
D-Ribose 5-phosphate <=> D-Ribulose 5-phosphate (R01056, EC 5.3.1.6). Catalysed by ribose 5-phosphate isomerase A: AU38_14770.
D-Glyceraldehyde 3-phosphate + Sedoheptulose 7-phosphate <=> D-Erythrose 4-phosphate + D-Fructose 6-phosphate. Sedoheptulose 7-phosphate + D-Glyceraldehyde 3-phosphate <=> D-Erythrose 4-phosphate + D-Fructose 6-phosphate (R08575, EC 2.2.1.2). Catalysed by transaldolase: AU38_00025, AU38_12440.
D-Fructose 6-phosphate <=> D-Fructose 1,6-bisphosphate. D-Fructose 1,6-bisphosphate + H2O <=> D-Fructose 6-phosphate + Orthophosphate (R00762, EC 3.1.3.11). Catalysed by fructose-1,6-bisphosphatase II: AU38_20030; fructose-1,6-bisphosphatase I: AU38_21605.
2-Oxoadipate <=> Glutaryl-CoA. 2-Oxoadipate + CoA + NAD+ <=> Glutaryl-CoA + CO2 + NADH + H+ (R01933, EC 1.2.1.-). Catalysed by dihydrolipoyl dehydrogenase: AU38_00780; 2-oxoglutarate dehydrogenase E2 component (dihydrolipoamide succinyltransferase): AU38_03540.
Indole <=> L-Tryptophan. L-Serine + Indole <=> L-Tryptophan + H2O (R00674, EC 4.2.1.20). Catalysed by tryptophan synthase alpha chain: AU38_06725; tryptophan synthase beta chain: AU38_06730.
S-Adenosyl-L-methionine <=> S-Adenosylmethioninamine. S-Adenosyl-L-methionine + H+ <=> S-Adenosylmethioninamine + CO2 (R00178, EC 4.1.1.50). Catalysed by S-adenosylmethionine decarboxylase: AU38_00845.
Shikimate <=> 3-Dehydroshikimate. Shikimate + NAD+ <=> 3-Dehydroshikimate + NADH + H+ (R06847, EC 1.1.1.282). Catalysed by quinate/shikimate dehydrogenase: AU38_08725.
L-Arginine <=> L-Citrulline. L-Arginine + H2O <=> L-Citrulline + Ammonia (R00552, EC 3.5.3.6). Catalysed by arginine deiminase: AU38_21765.
L-Arginine <=> Agmatine. L-Arginine <=> Agmatine + CO2 (R00566, EC 4.1.1.19). Catalysed by arginine decarboxylase: AU38_21020; arginine decarboxylase: AU38_14890.
Agmatine <=> Putrescine. Agmatine + H2O <=> Putrescine + Urea (R01157, EC 3.5.3.11). Catalysed by agmatinase: AU38_14845.
Prephenate <=> 3-(4-Hydroxyphenyl)pyruvate. Prephenate + NAD+ <=> 3-(4-Hydroxyphenyl)pyruvate + CO2 + NADH + H+ (R01728, EC 1.3.1.12). Catalysed by chorismate mutase / prephenate dehydrogenase: tyrA.
Isocitrate <=> Oxalosuccinate. Isocitrate + NADP+ <=> Oxalosuccinate + NADPH + H+ (R01899, EC 1.1.1.42). Catalysed by isocitrate dehydrogenase: AU38_09380.
Oxalosuccinate <=> 2-Oxoglutarate. Oxalosuccinate <=> 2-Oxoglutarate + CO2 (R00268, EC 1.1.1.42). Catalysed by isocitrate dehydrogenase: AU38_09380.
(S)-Malate <=> Fumarate. (S)-Malate <=> Fumarate + H2O (R01082, EC 4.2.1.2). Catalysed by fumarate hydratase D: AU38_08585; fumarate hydratase, class I: AU38_08180, AU38_21040; fumarate hydratase subunit alpha: AU38_03685; fumarate hydratase subunit beta: AU38_03680; fumarate hydratase, class II: fumC (AU38_08175).
D-Glucose 1-phosphate <=> alpha-D-Glucose 6-phosphate (R00959, EC 5.4.2.2). Catalysed by phosphoglucomutase: AU38_03410.
alpha-D-Glucose 6-phosphate <=> beta-D-Glucose 6-phosphate (R02739, EC 5.1.3.15, 5.3.1.9). Catalysed by glucose-6-phosphate 1-epimerase: AU38_09135; glucose-6-phosphate isomerase: pgi (AU38_20635).
beta-D-Glucose 6-phosphate <=> D-Glucono-1,5-lactone 6-phosphate. beta-D-Glucose 6-phosphate + NADP+ <=> D-Glucono-1,5-lactone 6-phosphate + NADPH + H+ (R02736, EC 1.1.1.363, 1.1.1.49). Catalysed by glucose-6-phosphate 1-dehydrogenase: AU38_05780.
D-Glucono-1,5-lactone 6-phosphate <=> 6-Phospho-D-gluconate. D-Glucono-1,5-lactone 6-phosphate + H2O <=> 6-Phospho-D-gluconate (R02035, EC 3.1.1.31). Catalysed by 6-phosphogluconolactonase: AU38_03800.
6-Phospho-D-gluconate <=> D-Ribulose 5-phosphate. 6-Phospho-D-gluconate + NADP+ <=> D-Ribulose 5-phosphate + CO2 + NADPH + H+ (R01528, EC 1.1.1.44). Catalysed by 6-phosphogluconate dehydrogenase: AU38_10495.
6-Phospho-D-gluconate <=> D-Ribulose 5-phosphate. 6-Phospho-D-gluconate + NAD+ <=> D-Ribulose 5-phosphate + CO2 + NADH + H+ (R10221, EC 1.1.1.343). Catalysed by 6-phosphogluconate dehydrogenase: AU38_10495.
beta-D-Glucose 6-phosphate <=> D-Glucono-1,5-lactone 6-phosphate. beta-D-Glucose 6-phosphate + NAD+ <=> D-Glucono-1,5-lactone 6-phosphate + NADH + H+ (R10907, EC 1.1.1.363). Catalysed by glucose-6-phosphate 1-dehydrogenase: AU38_05780.
alpha-D-Glucose 6-phosphate <=> beta-D-Fructose 6-phosphate (R02740, EC 5.3.1.9). Catalysed by glucose-6-phosphate isomerase: pgi.
alpha-D-Glucose 6-phosphate <=> D-Fructose 6-phosphate (R13199, EC 5.3.1.9). Catalysed by glucose-6-phosphate isomerase: pgi.
D-Glucose 1-phosphate <=> D-Glucose 6-phosphate (R08639, EC 5.4.2.2). Catalysed by phosphoglucomutase: AU38_03410.
D-Glucose 6-phosphate <=> D-Glucose. ATP + D-Glucose <=> ADP + D-Glucose 6-phosphate (R00299, EC 2.7.1.2). Catalysed by glucokinase: glk (AU38_12090).
D-Gluconic acid <=> 6-Phospho-D-gluconate. ATP + D-Gluconic acid <=> ADP + 6-Phospho-D-gluconate (R01737, EC 2.7.1.12). Catalysed by gluconokinase: gntK (AU38_17170), idnK (AU38_21855).
D-Glucose <=> D-Glucono-1,5-lactone. D-Glucose + Ubiquinone <=> D-Glucono-1,5-lactone + Ubiquinol (R06620, EC 1.1.5.2). Catalysed by quinoprotein glucose dehydrogenase: AU38_00865.
D-Glucose 6-phosphate <=> D-Fructose 6-phosphate (R00771, EC 5.3.1.9). Catalysed by glucose-6-phosphate isomerase: pgi.
1D-myo-Inositol 3-phosphate <=> myo-Inositol. 1D-myo-Inositol 3-phosphate + H2O <=> myo-Inositol + Orthophosphate (R01187, EC 3.1.3.25). Catalysed by myo-inositol-1(or 4)-monophosphatase: AU38_12800.
Starch <=> D-Glucose 1-phosphate. Starch + Orthophosphate <=> Amylose + D-Glucose 1-phosphate (R02111, EC 2.4.1.1). Catalysed by glycogen phosphorylase: AU38_17040, AU38_17135; 4-alpha-glucanotransferase: malQ (AU38_17035).
Starch <=> Maltose + Dextrin. Starch <=> Dextrin + Maltose (R02112, EC 3.2.1.1). Catalysed by alpha-amylase: AU38_05405, malS (AU38_17810).
Maltodextrin <=> Maltose. Maltodextrin + H2O <=> Maltose (R11262, EC 3.2.1.1). Catalysed by alpha-amylase: AU38_05405, malS.
alpha,alpha-Trehalose <=> D-Glucose. alpha,alpha-Trehalose + H2O <=> 2 D-Glucose (R00010, EC 3.2.1.28). Catalysed by alpha,alpha-trehalase: treA (AU38_06375), treF (AU38_17480).
L-Homoserine <=> O-Succinyl-L-homoserine. Succinyl-CoA + L-Homoserine <=> CoA + O-Succinyl-L-homoserine (R01777, EC 2.3.1.46). Catalysed by homoserine O-succinyltransferase/O-acetyltransferase: AU38_20530.
O-Succinyl-L-homoserine <=> Succinate + L-Cystathionine. O-Succinyl-L-homoserine + L-Cysteine <=> L-Cystathionine + Succinate (R03260, EC 2.5.1.48). Catalysed by cystathionine gamma-synthase: AU38_20105.
Succinate <=> Succinyl-CoA. ATP + Succinate + CoA <=> ADP + Orthophosphate + Succinyl-CoA (R00405, EC 6.2.1.5). Catalysed by succinyl-CoA synthetase alpha subunit: AU38_03550; succinyl-CoA synthetase beta subunit: sucC (AU38_03545).
Succinate <=> Fumarate. Quinone + Succinate <=> Hydroquinone + Fumarate (R02164, EC 1.3.5.1). Catalysed by succinate dehydrogenase flavoprotein subunit: sdhA (AU38_03525); succinate dehydrogenase iron-sulfur subunit: sdhB (AU38_03530); succinate dehydrogenase cytochrome b subunit: sdhC (AU38_03515); succinate dehydrogenase membrane anchor subunit: sdhD (AU38_03520); succinate dehydrogenase flavoprotein subunit: AU38_21240; succinate dehydrogenase iron-sulfur subunit: AU38_21235; succinate dehydrogenase subunit C: AU38_21230; succinate dehydrogenase subunit D: AU38_21225.
L-Threonine <=> Glycine. L-Threonine <=> Glycine + Acetaldehyde (R00751, EC 4.1.2.48). Catalysed by threonine aldolase: AU38_04370.
L-Threonine <=> 2-Oxobutanoate. L-Threonine <=> 2-Oxobutanoate + Ammonia (R00996, EC 4.3.1.19). Catalysed by threonine dehydratase: AU38_15710, AU38_19155.
Fe-coproporphyrin III <=> Coproporphyrin III. Fe-coproporphyrin III + 2 H+ <=> Coproporphyrin III + Fe2+ (R11329, EC 4.99.1.9). Catalysed by protoporphyrin/coproporphyrin ferrochelatase: AU38_02395.
Aminofructose 6-phosphate <=> Iminoerythrose 4-phosphate. Aminofructose 6-phosphate + D-Ribose 5-phosphate <=> Iminoerythrose 4-phosphate + Sedoheptulose 7-phosphate (R06590, EC 2.2.1.1). Catalysed by transketolase: AU38_11740, AU38_11745, AU38_12445, AU38_14835.
AMP <=> ADP. ATP + AMP <=> 2 ADP (R00127, EC 2.7.4.3). Catalysed by adenylate kinase: adk (AU38_02390).
IMP <=> 1-(5'-Phosphoribosyl)-5-formamido-4-imidazolecarboxamide. IMP + H2O <=> 1-(5'-Phosphoribosyl)-5-formamido-4-imidazolecarboxamide (R01127, EC 3.5.4.10). Catalysed by phosphoribosylaminoimidazolecarboxamide formyltransferase / IMP cyclohydrolase: purH (AU38_20500).
IMP <=> Xanthosine 5'-phosphate. IMP + NAD+ + H2O <=> Xanthosine 5'-phosphate + NADH + H+ (R01130, EC 1.1.1.205). Catalysed by IMP dehydrogenase: AU38_12625.
Xanthosine 5'-phosphate <=> Xanthine. Xanthosine 5'-phosphate + Diphosphate <=> Xanthine + 5-Phospho-alpha-D-ribose 1-diphosphate (R02142, EC 2.4.2.22, 2.4.2.8). Catalysed by hypoxanthine phosphoribosyltransferase: AU38_00870; xanthine phosphoribosyltransferase: AU38_01525.
Xanthosine 5'-phosphate <=> Xanthosine. Xanthosine 5'-phosphate + H2O <=> Xanthosine + Orthophosphate (R02719, EC 3.1.3.5). Catalysed by 5'-nucleotidase: AU38_03325; 5'/3'-nucleotidase: surE (AU38_14050).
Xanthosine <=> Xanthine. Xanthosine + Orthophosphate <=> Xanthine + alpha-D-Ribose 1-phosphate (R02297, EC 2.4.2.1). Catalysed by purine-nucleoside phosphorylase: AU38_12190; purine-nucleoside phosphorylase: deoD (AU38_22355); purine/pyrimidine-nucleoside phosphorylase: AU38_01900.
L-Asparagine <=> L-Aspartate. ATP + L-Aspartate + Ammonia <=> AMP + Diphosphate + L-Asparagine (R00483, EC 6.3.1.1). Catalysed by aspartate--ammonia ligase: AU38_18845.
L-Asparagine <=> L-Aspartate. L-Asparagine + H2O <=> L-Aspartate + Ammonia (R00485, EC 3.5.1.1). Catalysed by L-asparaginase: ansA (AU38_09050), ansB (AU38_14985), AU38_17455; L-asparaginase / beta-aspartyl-peptidase: AU38_04115.
Sulfate <=> Adenylyl sulfate. ATP + Sulfate <=> Diphosphate + Adenylyl sulfate (R00529, EC 2.7.7.4). Catalysed by sulfate adenylyltransferase subunit 1: cysN (AU38_14085); sulfate adenylyltransferase subunit 2: AU38_14090.
L-Asparagine <=> L-Aspartate. ATP + L-Aspartate + L-Glutamine + H2O <=> AMP + Diphosphate + L-Asparagine + L-Glutamate (R00578, EC 6.3.5.4). Catalysed by asparagine synthase (glutamine-hydrolysing): asnB (AU38_03320).
N-Acetylornithine <=> L-Ornithine. N-Acetylornithine + H2O <=> Acetate + L-Ornithine (R00669, EC 3.5.1.16). Catalysed by acetylornithine deacetylase: AU38_20235.
Ethanol <=> Acetaldehyde. Ethanol + NADP+ <=> Acetaldehyde + NADPH + H+ (R00746, EC 1.1.1.2). Catalysed by alcohol/geraniol dehydrogenase (NADP+): AU38_21860.
Ethanol <=> Acetaldehyde. Ethanol + NAD+ <=> Acetaldehyde + NADH + H+ (R00754, EC 1.1.1.1). Catalysed by alcohol dehydrogenase: AU38_19820; S-(hydroxymethyl)glutathione dehydrogenase / alcohol dehydrogenase: AU38_07365; alcohol dehydrogenase: AU38_12385; acetaldehyde dehydrogenase / alcohol dehydrogenase: AU38_06620; alcohol dehydrogenase, propanol-preferring: adhP (AU38_07685).
5-Phosphoribosylamine <=> 5-Phospho-alpha-D-ribose 1-diphosphate. 5-Phosphoribosylamine + Diphosphate + L-Glutamate <=> L-Glutamine + 5-Phospho-alpha-D-ribose 1-diphosphate + H2O (R01072, EC 2.4.2.14). Catalysed by amidophosphoribosyltransferase: AU38_11855.
L-Leucine <=> 4-Methyl-2-oxopentanoate. L-Leucine + 2-Oxoglutarate <=> 4-Methyl-2-oxopentanoate + L-Glutamate (R01090, EC 2.6.1.42). Catalysed by branched-chain amino acid aminotransferase: AU38_19145.
Butanoyl-CoA <=> Crotonoyl-CoA. Butanoyl-CoA + FAD <=> FADH2 + Crotonoyl-CoA (R01175, EC 1.3.8.7). Catalysed by acyl-CoA dehydrogenase: AU38_04170.
alpha-D-Glucose <=> beta-D-Glucose (R01602, EC 5.1.3.3). Catalysed by aldose 1-epimerase: galM (AU38_03740), AU38_19680.
beta-D-Glucose <=> beta-D-Glucose 6-phosphate. ATP + beta-D-Glucose <=> ADP + beta-D-Glucose 6-phosphate (R01600, EC 2.7.1.2). Catalysed by glucokinase: glk.
Apo-[acyl-carrier protein] <=> Acyl-carrier protein. CoA + Apo-[acyl-carrier protein] <=> Adenosine 3',5'-bisphosphate + Acyl-carrier protein (R01625, EC 2.7.8.7). Catalysed by holo-[acyl-carrier protein] synthase: acpS (AU38_12950); enterobactin synthetase component D / holo-[acyl-carrier protein] synthase: AU38_02830.
alpha-D-Glucose <=> alpha-D-Glucose 6-phosphate. ATP + alpha-D-Glucose <=> ADP + alpha-D-Glucose 6-phosphate (R01786, EC 2.7.1.2). Catalysed by glucokinase: glk.
(S)-3-Hydroxybutanoyl-CoA <=> Acetoacetyl-CoA. (S)-3-Hydroxybutanoyl-CoA + NAD+ <=> Acetoacetyl-CoA + NADH + H+ (R01975, EC 1.1.1.35). Catalysed by 3-hydroxyacyl-CoA dehydrogenase / enoyl-CoA hydratase / 3-hydroxybutyryl-CoA epimerase: fadJ (AU38_11990); 3-hydroxyacyl-CoA dehydrogenase / enoyl-CoA hydratase / 3-hydroxybutyryl-CoA epimerase / enoyl-CoA isomerase: fadB (AU38_19525).
N-Acetylornithine <=> N-Acetyl-L-glutamate 5-semialdehyde. N-Acetylornithine + 2-Oxoglutarate <=> N-Acetyl-L-glutamate 5-semialdehyde + L-Glutamate (R02283, EC 2.6.1.11). Catalysed by acetylornithine/N-succinyldiaminopimelate aminotransferase: argD (AU38_16815).
Prunasin <=> Mandelonitrile. Prunasin + H2O <=> Mandelonitrile + D-Glucose (R02558, EC 3.2.1.21). Catalysed by beta-glucosidase: AU38_10915.
Prunasin <=> Amygdalin. Prunasin + D-Glucose <=> Amygdalin + H2O (R02985, EC 3.2.1.21). Catalysed by beta-glucosidase: AU38_10915.
(S)-3-Hydroxybutanoyl-CoA <=> Crotonoyl-CoA. (S)-3-Hydroxybutanoyl-CoA <=> Crotonoyl-CoA + H2O (R03026, EC 4.2.1.17). Catalysed by 3-hydroxyacyl-CoA dehydrogenase / enoyl-CoA hydratase / 3-hydroxybutyryl-CoA epimerase: fadJ; 3-hydroxyacyl-CoA dehydrogenase / enoyl-CoA hydratase / 3-hydroxybutyryl-CoA epimerase / enoyl-CoA isomerase: fadB.
(S)-2-Methylbutanoyl-CoA <=> 2-Methylbut-2-enoyl-CoA. (S)-2-Methylbutanoyl-CoA + Acceptor <=> 2-Methylbut-2-enoyl-CoA + Reduced acceptor (R03172, EC 1.3.8.7). Catalysed by acyl-CoA dehydrogenase: AU38_04170.
5-Phosphoribosylamine <=> 5'-Phosphoribosylglycinamide. ATP + 5-Phosphoribosylamine + Glycine <=> ADP + Orthophosphate + 5'-Phosphoribosylglycinamide (R04144, EC 6.3.4.13). Catalysed by phosphoribosylamine---glycine ligase: AU38_20495.
5'-Phosphoribosylglycinamide <=> 5'-Phosphoribosyl-N-formylglycinamide. 10-Formyltetrahydrofolate + 5'-Phosphoribosylglycinamide <=> Tetrahydrofolate + 5'-Phosphoribosyl-N-formylglycinamide (R04325, EC 2.1.2.2). Catalysed by phosphoribosylglycinamide formyltransferase 1: purN (AU38_12585).
5'-Phosphoribosyl-N-formylglycinamide <=> 2-(Formamido)-N1-(5'-phosphoribosyl)acetamidine. ATP + 5'-Phosphoribosyl-N-formylglycinamide + L-Glutamine + H2O <=> ADP + Orthophosphate + 2-(Formamido)-N1-(5'-phosphoribosyl)acetamidine + L-Glutamate (R04463, EC 6.3.5.3). Catalysed by phosphoribosylformylglycinamidine synthase: AU38_12895.
2-(Formamido)-N1-(5'-phosphoribosyl)acetamidine <=> Aminoimidazole ribotide. ATP + 2-(Formamido)-N1-(5'-phosphoribosyl)acetamidine <=> ADP + Orthophosphate + Aminoimidazole ribotide (R04208, EC 6.3.3.1). Catalysed by phosphoribosylformylglycinamidine cyclo-ligase: AU38_12580.
Aminoimidazole ribotide <=> 5-Carboxyamino-1-(5-phospho-D-ribosyl)imidazole. ATP + Aminoimidazole ribotide + HCO3- <=> ADP + Orthophosphate + 5-Carboxyamino-1-(5-phospho-D-ribosyl)imidazole (R07404, EC 6.3.4.18). Catalysed by 5-(carboxyamino)imidazole ribonucleotide synthase: AU38_02620.
5-Carboxyamino-1-(5-phospho-D-ribosyl)imidazole <=> 1-(5-Phospho-D-ribosyl)-5-amino-4-imidazolecarboxylate (R07405, EC 5.4.99.18). Catalysed by 5-(carboxyamino)imidazole ribonucleotide mutase: purE (AU38_02625).
1-(5-Phospho-D-ribosyl)-5-amino-4-imidazolecarboxylate <=> 1-(5'-Phosphoribosyl)-5-amino-4-(N-succinocarboxamide)-imidazole. ATP + 1-(5-Phospho-D-ribosyl)-5-amino-4-imidazolecarboxylate + L-Aspartate <=> ADP + Orthophosphate + 1-(5'-Phosphoribosyl)-5-amino-4-(N-succinocarboxamide)-imidazole (R04591, EC 6.3.2.6). Catalysed by phosphoribosylaminoimidazole-succinocarboxamide synthase: AU38_12510.
1-(5'-Phosphoribosyl)-5-amino-4-(N-succinocarboxamide)-imidazole <=> 1-(5'-Phosphoribosyl)-5-amino-4-imidazolecarboxamide. 1-(5'-Phosphoribosyl)-5-amino-4-(N-succinocarboxamide)-imidazole <=> Fumarate + 1-(5'-Phosphoribosyl)-5-amino-4-imidazolecarboxamide (R04559, EC 4.3.2.2). Catalysed by adenylosuccinate lyase: AU38_09410.
1-(5'-Phosphoribosyl)-5-amino-4-imidazolecarboxamide <=> 1-(5'-Phosphoribosyl)-5-formamido-4-imidazolecarboxamide. 10-Formyltetrahydrofolate + 1-(5'-Phosphoribosyl)-5-amino-4-imidazolecarboxamide <=> Tetrahydrofolate + 1-(5'-Phosphoribosyl)-5-formamido-4-imidazolecarboxamide (R04560, EC 2.1.2.3). Catalysed by phosphoribosylaminoimidazolecarboxamide formyltransferase / IMP cyclohydrolase: purH.
5'-Phosphoribosylglycinamide <=> 5'-Phosphoribosyl-N-formylglycinamide. Formate + ATP + 5'-Phosphoribosylglycinamide <=> ADP + Orthophosphate + 5'-Phosphoribosyl-N-formylglycinamide (R06974, EC 6.3.1.21). Catalysed by phosphoribosylglycinamide formyltransferase 2: AU38_05800.
(2S,3S)-3-Hydroxy-2-methylbutanoyl-CoA <=> 2-Methylacetoacetyl-CoA. (2S,3S)-3-Hydroxy-2-methylbutanoyl-CoA + NAD+ <=> 2-Methylacetoacetyl-CoA + NADH + H+ (R04203, EC 1.1.1.35). Catalysed by 3-hydroxyacyl-CoA dehydrogenase / enoyl-CoA hydratase / 3-hydroxybutyryl-CoA epimerase: fadJ; 3-hydroxyacyl-CoA dehydrogenase / enoyl-CoA hydratase / 3-hydroxybutyryl-CoA epimerase / enoyl-CoA isomerase: fadB.
(2S,3S)-3-Hydroxy-2-methylbutanoyl-CoA <=> 2-Methylbut-2-enoyl-CoA. (2S,3S)-3-Hydroxy-2-methylbutanoyl-CoA <=> 2-Methylbut-2-enoyl-CoA + H2O (R04204, EC 4.2.1.17). Catalysed by 3-hydroxyacyl-CoA dehydrogenase / enoyl-CoA hydratase / 3-hydroxybutyryl-CoA epimerase: fadJ; 3-hydroxyacyl-CoA dehydrogenase / enoyl-CoA hydratase / 3-hydroxybutyryl-CoA epimerase / enoyl-CoA isomerase: fadB.
2-Octaprenyl-6-methoxy-1,4-benzoquinone <=> 2-Octaprenyl-3-methyl-6-methoxy-1,4-benzoquinone. 2-Octaprenyl-6-methoxy-1,4-benzoquinone + S-Adenosyl-L-methionine <=> 2-Octaprenyl-3-methyl-6-methoxy-1,4-benzoquinone + S-Adenosyl-L-homocysteine (R04990). Catalysed by demethylmenaquinone methyltransferase / 2-methoxy-6-polyprenyl-1,4-benzoquinol methylase: ubiE.
2-Octaprenyl-3-methyl-5-hydroxy-6-methoxy-1,4-benzoquinone <=> Ubiquinone-8. 2-Octaprenyl-3-methyl-5-hydroxy-6-methoxy-1,4-benzoquinone + S-Adenosyl-L-methionine <=> Ubiquinone-8 + S-Adenosyl-L-homocysteine (R05614, EC 2.1.1.64). Catalysed by 2-polyprenyl-6-hydroxyphenyl methylase / 3-demethylubiquinone-9 3-methyltransferase: AU38_11415.
UDP-glucose <=> D-Glucose 1-phosphate. UTP + D-Glucose 1-phosphate <=> Diphosphate + UDP-glucose (R00289, EC 2.7.7.9). Catalysed by UTP--glucose-1-phosphate uridylyltransferase: AU38_06605, AU38_10585.
D-Fructose <=> D-Fructose 6-phosphate. ATP + D-Fructose <=> ADP + D-Fructose 6-phosphate (R00760, EC 2.7.1.4). Catalysed by fructokinase: AU38_01910.
Sucrose <=> D-Fructose. Sucrose + H2O <=> D-Fructose + D-Glucose (R00801, EC 3.2.1.20). Catalysed by alpha-glucosidase: AU38_01955.
UDP-glucose <=> alpha,alpha'-Trehalose 6-phosphate. UDP-glucose + alpha-D-Glucose 6-phosphate <=> UDP + alpha,alpha'-Trehalose 6-phosphate (R02737, EC 2.4.1.15). Catalysed by trehalose 6-phosphate synthase: AU38_05575.
alpha,alpha'-Trehalose 6-phosphate <=> alpha,alpha-Trehalose. alpha,alpha'-Trehalose 6-phosphate + H2O <=> alpha,alpha-Trehalose + Orthophosphate (R02778, EC 3.1.3.12). Catalysed by trehalose 6-phosphate phosphatase: AU38_05570.
Enzyme N6-(dihydrolipoyl)lysine + NAD+ <=> Enzyme N6-(lipoyl)lysine + NADH + H+ (R07618, EC 1.8.1.4). Catalysed by dihydrolipoyl dehydrogenase: AU38_00780.
Sinigrin-6-phosphate + H2O <=> Allyl isothiocyanate + Sulfate + D-Glucose 6-phosphate (R13792, EC 3.2.1.86). Catalysed by 6-phospho-beta-glucosidase: AU38_14710, AU38_18365.

Other genes on the map
glpE (AU38_17090): thiosulfate sulfurtransferase [K02439; EC 2.8.1.1]
AU38_09610: phosphate acyltransferase [K03621; EC 2.3.1.274]
AU38_15825: hypothetical protein [K24843]

This pathway is Biosynthesis of secondary metabolites - Salmonella enterica subsp. enterica serovar Enteritidis EC20090135.
KEGG pathway sena01110

Modules complete in this genome
Valine/isoleucine biosynthesis, pyruvate => valine / 2-oxobutanoate => isoleucine (M00019)
Cysteine biosynthesis, serine => cysteine (M00021)
Shikimate pathway, phosphoenolpyruvate + erythrose-4P => chorismate (M00022)
Tryptophan biosynthesis, chorismate => tryptophan (M00023)
Phenylalanine biosynthesis, chorismate => phenylpyruvate => phenylalanine (M00024)
Riboflavin biosynthesis, plants and bacteria, GTP => riboflavin/FMN/FAD (M00125)
C10-C20 isoprenoid biosynthesis, bacteria (M00364)
Histidine biosynthesis, PRPP => histidine (M00026)
Glyoxylate cycle (M00012)
Menaquinone biosynthesis, chorismate (+ polyprenyl-PP) => menaquinol (M00116)
Ubiquinone biosynthesis, prokaryotes, chorismate (+ polyprenyl-PP) => ubiquinol (M00117)
Pantothenate biosynthesis, valine/L-aspartate => pantothenate (M00119)
Threonine biosynthesis, aspartate => homoserine => threonine (M00018)
Heme biosynthesis, plants and bacteria, glutamate => heme (M00121)
C5 isoprenoid biosynthesis, non-mevalonate pathway (M00096)
Trehalose biosynthesis, D-glucose-1P => trehalose (M00565)
Leucine biosynthesis, 2-oxoisovalerate => 2-oxoisocaproate (M00432)
Siroheme biosynthesis, glutamyl-tRNA => siroheme (M00846)
dTDP-L-Rha biosynthesis, Glc-1P => dTDP-L-Rha (M00793)
Ubiquinone biosynthesis, O2-independent, prokaryotes, chorismate (+ polyprenyl-PP) => ubiquinol (M00989)
